Miscellaneous in Homo sapiens
Subsystem of blankName (saracardoso/Metabolic_Models), a genome-scale metabolic model of Homo sapiens. It holds 53 reactions and 68 genes.

1. MAR05407, EC 4.2.1.1
   CO2 + H2O → carbonate  (extracellular)
   Genes: CA12 or CA2 or CA9 or CA14 or CA6 or CA1 or NAE1 or CA3 or CA4 or CA7 or CA5B or CA5A or CA8 or CA13
   Evidence: PMID 10938543, 11493685, 12713833, 12747791, 14640555, 17259996, 17504134, 17826101, 7011879, 7672338
   KEGG R00132; MetaNetX MNXR100482 Closed in the default model.

2. MAR05409
   carbonate → H+ + HCO3-  (extracellular) Closed in the default model.

3. MAR03955, EC 4.2.1.1
   CO2 + H2O → H+ + HCO3-  (cytosol)
   Genes: CA12 or CA2 or CA9 or CA14 or CA6 or CA1 or NAE1 or CA3 or CA4 or CA7 or CA5B or CA5A or CA8 or CA13
   Rhea 10750, 10748; KEGG R10092; MetaNetX MNXR100482 Closed in the default model.

4. MAR08749
   H+ + HCO3- → carbonate  (cytosol)
   MetaNetX MNXR100483 Closed in the default model.

5. MAR03984, EC 1.11.1.6
   2 H2O2 → 2 H2O + O2  (peroxisome)
   Genes: CAT or ABTB2
   Evidence: PMID 12054464, 1657986
   Rhea 20310, 20309; KEGG R00009; MetaNetX MNXR96455

6. MAR04201, EC 1.11.1.6, 1.11.1.7
   H2O2 + methanol → formaldehyde + 2 H2O  (cytosol)
   Genes: PRDX6 or EPX or CAT or PXDN or PXDNL or LPO
   Evidence: PMID 12054464
   Rhea 30692, 30691; KEGG R00602; MetaNetX MNXR103159 Closed in the default model.

7. MAR04202, EC 1.1.1.244
   methanol + NAD+ → formaldehyde + H+ + NADH  (cytosol)
   Genes: ADHFE1 or ADH6 or PTGR3 or ADH1A or ADH7 or ADH1B or ADH5 or ADH4 or ADH1C
   Rhea 19402, 19401; KEGG R00605; MetaNetX MNXR95708 Closed in the default model.

8. MAR05127
   NH4+ → H+ + NH3  (cytosol) Closed in the default model.

9. MAR05128
   NH4+ → H+ + NH3  (extracellular)
   MetaNetX MNXR98786 Closed in the default model.

10. MAR05363, EC 3.6.1.25
   H2O + triphosphate → H+ + Pi + PPi  (cytosol)
   Evidence: PMID 11278456
   KEGG R00138; MetaNetX MNXR103069

11. MAR05406, EC 4.2.1.1
   CO2 + H2O → carbonate  (cytosol)
   Genes: CA12 or CA2 or CA9 or CA14 or CA6 or CA1 or NAE1 or CA3 or CA4 or CA7 or CA5B or CA5A or CA8 or CA13
   Evidence: PMID 10938543, 11493685, 12713833, 12747791, 14640555, 17259996, 17504134, 17826101, 7011879, 7672338
   KEGG R00132; MetaNetX MNXR100482 Closed in the default model.

12. MAR07794
   H2O + PPi → H+ + 2 Pi  (nucleus)
   Genes: LHPP or PPA2 or PRUNE1 or PPA1
   Rhea 24577, 24576; KEGG R00004; MetaNetX MNXR100808

13. MAR08617
   H2O + triphosphate → H+ + Pi + PPi  (mitochondria)
   KEGG R00138; MetaNetX MNXR103069

14. MAR08750
   H+ + HCO3- → carbonate  (mitochondria)
   MetaNetX MNXR100483 Closed in the default model.

15. MAR08751, EC 4.2.1.1
   CO2 + H2O → carbonate  (mitochondria)
   Genes: CA5B or CA5A
   KEGG R00132; MetaNetX MNXR100482 Closed in the default model.

16. MAR08752, EC 1.11.1.7, 1.11.1.8, 1.11.2.2
   H2O2 + methanol → formaldehyde + 2 H2O  (lysosome)
   Genes: MPO or TPO or PRDX6 or EPX or LPO
   Rhea 30692, 30691; MetaNetX MNXR103159 Closed in the default model.

17. Thioredoxin (Ubiquinone 10) Reductase (NADPH), EC 1.8.1.9
   H+ + NADPH + ubiquinone → NADP+ + ubiquinol  (cytosol)
   Genes: TXNRD1
   Evidence: PMID 12435734, 8577704, 8999974
   MetaNetX MNXR104922

18. Thioredoxin (Ubiquinone 10) Reductase (NADH), EC 1.8.1.9
   H+ + NADH + ubiquinone → NAD+ + ubiquinol  (cytosol)
   Genes: TXNRD1
   Evidence: PMID 12435734, 8577704, 8999974
   MetaNetX MNXR104923

19. Steroyl Coenzyme A, Hydrogen-Donor:Oxygen Oxidoreductase Polyunsaturated Fatty Acid Biosynthesis, EC 1.14.19.1
   2 ferrocytochrome B5 + 2 H+ + O2 + palmitoyl-CoA → 2 ferricytochrome B5 + 2 H2O + palmitoleoyl-CoA  (cytosol)
   Genes: SCD or SCD5
   Evidence: PMID 15907797, 17530838, 18286258 Closed in the default model.

20. Steroyl Coenzyme A, Hydrogen-Donor:Oxygen Oxidoreductase Polyunsaturated Fatty Acid Biosynthesis, EC 1.14.19.1
   2 ferrocytochrome B5 + 2 H+ + O2 + stearoyl-CoA → 2 ferricytochrome B5 + 2 H2O + oleoyl-CoA  (cytosol)
   Genes: SCD or SCD5
   Evidence: PMID 15907797, 17530838, 18286258 Closed in the default model.

21. 2-Amino-4-Hydroxy-6- (Erythro-1, 2, 3-Trihydroxypropyl) Dihydropteridine Triphosphate Phosphohydrolase (Alkaline Optimum), EC 3.1.3.1
   3 H2O + 6-[(1S,2R)-1,2-dihydroxy-3-triphosphooxypropyl]-7,8-dihydropterin → dihydroneopterin + 2 H+ + 3 Pi  (extracellular)
   Genes: ALPL
   Evidence: PMID 1730777
   MetaNetX MNXR95665 Closed in the default model.

22. 3, 4-Dihydroxymandelaldehyde:NAD+ Oxidoreductase Tyrosine Metabolism, EC 1.2.1.5
   H2O + NAD+ + 3,4-dihydroxymandelaldehyde → 2 H+ + NADH + 3,4-dihydroxymandelate  (mitochondria)
   Genes: ALDH3B1 or ALDH3A1 or ALDH3B2 or ALDH1A3
   Evidence: PMID 10424772, 11958479, 3466164
   MetaNetX MNXR94840 Closed in the default model.

23. 3, 4-Dihydroxymandelaldehyde:NADP+ Oxidoreductase Tyrosine Metabolism, EC 1.2.1.5
   H2O + NADP+ + 3,4-dihydroxymandelaldehyde → 2 H+ + NADPH + 3,4-dihydroxymandelate  (mitochondria)
   Genes: ALDH3B1 or ALDH3A1 or ALDH3B2 or ALDH1A3
   Evidence: PMID 11790142, 12604221
   MetaNetX MNXR94841 Closed in the default model.

24. 3-Methoxy-4-Hydroxyphenylacetaldehyde:NAD+ Oxidoreductase Tyrosine Metabolism, EC 1.2.1.5
   H2O + NAD+ + 3-methoxy-4-hydroxyphenylacetaldehyde → 2 H+ + NADH + homovanillate  (mitochondria)
   Genes: ALDH3B1 or ALDH3A1 or ALDH3B2 or ALDH1A3
   Evidence: PMID 17379813, 18621017
   MetaNetX MNXR94912 Closed in the default model.

25. 3-Methoxy-4-Hydroxyphenylacetaldehyde:NADP+ Oxidoreductase Tyrosine Metabolism, EC 1.2.1.5
   H2O + NADP+ + 3-methoxy-4-hydroxyphenylacetaldehyde → 2 H+ + NADPH + homovanillate  (mitochondria)
   Genes: ALDH3B1 or ALDH3A1 or ALDH3B2 or ALDH1A3
   Evidence: PMID 1898068
   MetaNetX MNXR105380 Closed in the default model.

26. 3-Methoxy-4-Hydroxyphenylglycolaldehyde:NAD+ Oxidoreductase Tyrosine Metabolism, EC 1.2.1.5
   H2O + NAD+ + 3-methoxy-4-hydroxyphenylglycolaldehyde → 2 H+ + NADH + vanillylmandelate  (mitochondria)
   Genes: ALDH3B1 or ALDH3A1 or ALDH3B2 or ALDH1A3
   Evidence: PMID 17379813, 18621017
   MetaNetX MNXR94928 Closed in the default model.

27. 3-Methoxy-4-Hydroxyphenylglycolaldehyde:NADP+ Oxidoreductase Tyrosine Metabolism, EC 1.2.1.5
   H2O + NADP+ + 3-methoxy-4-hydroxyphenylglycolaldehyde → 2 H+ + NADPH + vanillylmandelate  (mitochondria)
   Genes: ALDH3B1 or ALDH3A1 or ALDH3B2 or ALDH1A3
   Evidence: PMID 17379813, 18621017
   MetaNetX MNXR94929 Closed in the default model.

28. Uroporphyrinogen I Carboxy-Lyase, EC 4.1.1.37
   4 H+ + uroporphyrinogen I ⇌ 4 CO2 + coproporphyrinogen I  (extracellular)
   Genes: UROD
   Evidence: PMID 17360334
   Rhea 31242, 31239; MetaNetX MNXR105381

29. Sterol O-Acyltransferase, EC 2.3.1.26
   cholesterol + (2E)-hexadecenoyl-CoA → cholesterol-ester-palmn + CoA  (endoplasmic reticulum)
   Genes: SOAT1 or SOAT2
   Evidence: PMID 2760547, 7822296, 9242919
   MetaNetX MNXR105439 Closed in the default model.

30. Glycerol-3-Phosphate 1-O-Acyltransferase, EC 2.3.1.15
   sn-glycerol-3-phosphate + (2E)-hexadecenoyl-CoA → 1-acylglycerol-3P-palmn + CoA  (cytosol)
   Genes: GPAT3 or GPAT4
   Evidence: PMID 12573444, 17170135, 17389595 Closed in the default model.

31. D-Galactosyl-N-Acetyl-D-Galactosaminyl- (N-Acetylneuraminyl)-D- Galactosyl-D-Glucosylceramide Galactohydrolase, EC 3.2.1.23
   H2O + GM1 → galactose + GM2  (extracellular)
   Genes: GLB1
   Evidence: PMID 12133002, 4475632, 5810070
   MetaNetX MNXR105471

32. Acyl-CoA Oxidase, EC 1.3.3.6
   butyryl-CoA + ubiquinone → crotonyl-CoA + ubiquinol  (mitochondria)
   Genes: ACOX3 or ACOX1
   Evidence: PMID 17603022, 1774065, 3597357, 6240978, 7876265 Closed in the default model.

33. Long-Chain-Acyl Coenzyme A Dehydrogenase, EC 2.3.1.86
   gamma-linolenoyl-CoA + 4 H+ + 2 malonyl-CoA + 2 NADPH + 2 O2 → 4 CO2 + 2 CoA + dihomo-gamma-linolenoyl-CoA + 2 H2O + 2 NADP+  (endoplasmic reticulum)
   MetaNetX MNXR105476 Closed in the default model.

34. Dihydrolipoyl Dehydrogenase, EC 1.8.1.4
   H+ + H2O2 + thiocyanate → H2O + hypothiocyanite  (extracellular)
   Genes: LPO
   Evidence: PMID 11013238, 9665099
   MetaNetX MNXR103471 Closed in the default model.

35. RE0936E
   H2O + beta-casomorphin → isoleucine + beta-casomorphin (1-6)  (extracellular)
   Genes: ACE2
   Evidence: PMID 10969042, 11815627
   MetaNetX MNXR103492 Closed in the default model.

36. RE0937E, EC 3.1.6.2
   H2O + neocasomorphin → isoleucine + neocasomorphin (1-5)  (extracellular)
   Genes: ACE2
   Evidence: PMID 10969042, 11815627
   MetaNetX MNXR103493 Closed in the default model.

37. RE0938E
   H2O + apelin-13 → phenylalanine + apelin-(1-12)  (extracellular)
   Genes: ACE2
   Evidence: PMID 10969042, 11384769, 11815627
   MetaNetX MNXR103494 Closed in the default model.

38. Peroxidase, EC 1.11.1.7
   3 H2O2 + 2 Cyanosulfurous Acid Anion → 6 H+ + 2 H2O + 2 sulfite + 2 Cyanate  (extracellular)
   Genes: LPO
   Evidence: PMID 11013238

39. 2',3'-Cyclic-Nucleotide 3'-Phosphodiesterase, EC 3.1.4.37
   H2O + 2,3-cyclic-UMP ⇌ H+ + 3-UMP  (extracellular)
   Genes: CNP
   Evidence: PMID 12225906
   MetaNetX MNXR94723

40. Chymase, EC 3.4.21.39
   2 H2O + kinetensin → leucine + phenylalanine + kinetensin 1-7  (extracellular)
   Genes: CMA1
   Evidence: PMID 1800960
   MetaNetX MNXR103643 Closed in the default model.

41. Carboxypeptidase A, EC 3.4.17.1
   H2O + kinetensin → leucine + kinetensin 1-8  (extracellular)
   Genes: CPA1 or CPA2 or CPA5 or CPA6
   Evidence: PMID 1800960
   MetaNetX MNXR103644 Closed in the default model.

42. Carboxypeptidase A, EC 3.4.17.1
   H2O + neuromedin N → leucine + neuromedin N(1-4)  (extracellular)
   Genes: CPA1 or CPA2 or CPA5 or CPA6
   Evidence: PMID 1309362
   MetaNetX MNXR103646 Closed in the default model.

43. Peptidyl-Dipeptidase A, EC 3.4.15.1
   H2O + N-acetyl-seryl-aspartyl-lysyl-proline → N-acetyl-seryl-aspartate + lysyl-proline  (extracellular)
   Genes: ACE2 or ACE
   Evidence: PMID 11244003
   MetaNetX MNXR103678 Closed in the default model.

44. Peroxidase, EC 1.11.1.7
   chloride + H+ + H2O2 ⇌ H2O + hypochlorite  (extracellular)
   Genes: LPO
   Evidence: PMID 10753880
   MetaNetX MNXR103687

45. Peroxidase, EC 1.11.1.7
   H+ + nitrite + hypochlorite ⇌ H2O + nitryl-chloride  (extracellular)
   Genes: LPO
   Evidence: PMID 9450756
   MetaNetX MNXR103688

46. Beta-Glucuronidase, EC 3.2.1.31
   H2O + gamma-CEHC-glucuronide ⇌ H+ + glucuronate + gamma-carboxyethyl-hydroxychroman  (extracellular)
   Genes: KL
   Evidence: PMID 10191290
   MetaNetX MNXR103697

47. Beta-Glucuronidase, EC 3.2.1.31
   H2O + alpha-CEHC-glucuronide → H+ + glucuronate + 3-carboxy-alpha-chromanol  (extracellular)
   Genes: KL
   Evidence: PMID 10191290, 10690708, 11087858, 11818531
   MetaNetX MNXR103888 Closed in the default model.

48. P-Cresol Sulfate Formation from P-Cresol
   PAPS + P-Cresol → PAP + P-Cresol Sulfate  (cytosol)
   Genes: SULT1A1
   Evidence: PMID 19667173, 22306194 Closed in the default model.

49. Oxaloacetate Decarboxylase
   H+ + OAA → CO2 + pyruvate  (cytosol)
   Rhea 15642, 15641; MetaNetX MNXR102097 Closed in the default model.

50. Transport of De-Fuc Form of Pa6, Lysosomal
   de-Fuc form of PA6 (wo peptide linkage) [cytosol] → de-Fuc form of PA6 (wo peptide linkage) [lysosome] Closed in the default model.

51. 2-Deoxyuridine 5-Diphosphate:Oxidized-Thioredoxin 2-Oxidoreductase, EC 1.17.4.1
   dADP + H2O + oxidized thioredoxin → ADP + thioredoxin  (mitochondria)
   Genes: (RRM2B and TXN2 and RRM1 and RRM2) or (RRM2B and TXN and RRM1 and RRM2)
   Evidence: PMID 5553404, 5671058

52. NADPH:Oxidized-Thioredoxin Oxidoreductase, EC 1.8.1.9
   NADP+ + thioredoxin → H+ + NADPH + oxidized thioredoxin  (mitochondria)
   Genes: TXNRD2 or TXNRD1
   Evidence: PMID 5553404, 5671058

53. 2-Deoxyuridine 5-Diphosphate:Oxidized-Thioredoxin 2-Oxidoreductase, EC 1.17.4.1
   dGDP + H2O + oxidized thioredoxin → GDP + thioredoxin  (mitochondria)
   Genes: (RRM2B and TXN2 and RRM1 and RRM2) or (RRM2B and TXN and RRM1 and RRM2)
   Evidence: PMID 5553404, 5671058

Genes: CA12, CA2, CA9, CA14, CA6, CA1, NAE1, CA3, CA4, CA7, CA5B, CA5A, CA8, CA13, CAT, ABTB2, PRDX6, EPX, PXDN, PXDNL, LPO, ADHFE1, ADH6, PTGR3, ADH1A, ADH7, ADH1B, ADH5, ADH4, ADH1C, LHPP, PPA2, PRUNE1, PPA1, MPO, TPO, TXNRD1, SCD, SCD5, ALPL, ALDH3B1, ALDH3A1, ALDH3B2, ALDH1A3, UROD, SOAT1, SOAT2, GPAT3, GPAT4, GLB1, RRM2B, TXN2, RRM1, RRM2, TXN, TXNRD2, ACOX3, ACOX1, ACE2, CNP, CMA1, CPA1, CPA2, CPA5, CPA6, ACE, KL, SULT1A1